NAD salvage pathway II (PNC IV cycle) in an organism or community that the file does not name
Subsystem of GCA_000020225.1 (dienerlab/2026_strain_course), a genome-scale metabolic model of an organism or community that the file does not name. It holds 7 reactions and 4 genes.

reaction | equation | compartment | EC | gene rule | PMID
rxn00076_c0: NAD+ phosphohydrolase | H2O + NAD → 2 H+ + AMP + Nicotinamide ribonucleotide | cytosol | 3.6.1.23, 3.6.1.9 | CP001071_1_576 or CP001071_1_591 | -
rxn00105_c0: ATP:nicotinamide-nucleotide adenylyltransferase | ATP + Nicotinamide ribonucleotide ⇌ PPi + NAD | cytosol | 2.7.7.18 | - | -
rxn01669_c0: Nicotinamide-D-ribonucleotide amidohydrolase | H2O + Nicotinamide ribonucleotide → NH3 + Nicotinate ribonucleotide | cytosol | 3.5.1.42 | CP001071_1_433 | -
rxn02155_c0: ATP:nicotinamide-nucleotide adenylyltransferase | ATP + Nicotinate ribonucleotide ⇌ PPi + Deamido-NAD | cytosol | 2.7.7.18 | - | -
rxn00138_c0: deamido-NAD+:ammonia ligase (AMP-forming) | NH3 + ATP + Deamido-NAD → PPi + 2 H+ + NAD + AMP | cytosol | 6.3.5.1 | CP001071_1_624 | -
rxn00190_c0: Deamido-NAD+:L-glutamine amido-ligase (AMP-forming) | H2O + ATP + Deamido-NAD + L-Glutamine → PPi + 2 H+ + NAD + AMP + L-Glutamate | cytosol | 6.3.5.1 | CP001071_1_624 | -
rxn02154_c0: Deamino-NAD+ nucleotidohydrolase | H2O + Deamido-NAD → 2 H+ + AMP + Nicotinate ribonucleotide | cytosol | 3.6.1.23, 3.6.1.9 | CP001071_1_576 or CP001071_1_591 | -

Genes: CP001071_1_576, CP001071_1_591, CP001071_1_624, CP001071_1_433